One subsystem of KBase model GCF_001586195.1, a genome-scale metabolic model of Solibacillus silvestris: 37 reactions and 29 genes.
The model file names no subsystems; reactions are grouped by the subsystem or pathway that their identifiers have in BiGG, VMH, KEGG or MetaCyc, so a group may be only a fragment of its pathway.

1. Uroporphyrinogen I carboxy-lyase, EC 4.1.1.37
   4 H+ + UroporphyrinogenI <-> 4 CO2 + CoproporphyrinogenI  (cytosol)
   Genes: SOLI23_RS15140

2. S-Adenosyl-L-methionine:precorrin-4 C20-methyltransferase, EC 2.1.1.130
   S-Adenosyl-L-methionine + Precorrin 2 <-> S-Adenosyl-homocysteine + H+ + Precorrin 3A  (cytosol)
   Genes: SOLI23_RS06245

3. cobalt-precorrin-4 methyltransferase, EC 2.1.1.133
   S-Adenosyl-L-methionine + Cobalt-precorrin 4 <-> S-Adenosyl-homocysteine + H+ + Cobalt-precorrin 5  (cytosol)
   Genes: SOLI23_RS06250

4. S-adenosyl-L-methionine:precorrin-4 C11 methyltransferase, EC 2.1.1.133
   S-Adenosyl-L-methionine + Precorrin 4 <-> S-Adenosyl-homocysteine + H+ + Precorrin 5  (cytosol)
   Genes: SOLI23_RS06250

5. S-Adenosyl-L-methionine:precorrin-3B C17-methyltransferase, EC 2.1.1.131
   S-Adenosyl-L-methionine + Precorrin 3B <-> S-Adenosyl-homocysteine + 2 H+ + Precorrin 4  (cytosol)
   Genes: SOLI23_RS06220

6. precorrin-3B C17-methyltransferase, EC 2.1.1.131
   S-Adenosyl-L-methionine + Cobalt-precorrin 3 <-> S-Adenosyl-homocysteine + Cobalt-precorrin 4  (cytosol)
   Genes: SOLI23_RS06220

7. ATP:cob(I)yrinic acid-a,c-diamide Cobeta-adenosyltransferase, EC 2.5.1.17
   ATP + H+ + Cob(I)yrinate diamide <-> Triphosphate + Adenosyl cobyrinate diamide  (cytosol)
   Genes: SOLI23_RS06280

8. ATP:cobinamide Cobeta-adenosyltransferase, EC 2.5.1.17
   ATP + H+ + Cobinamide <-> Triphosphate + Adenosyl cobinamide  (cytosol)
   Genes: SOLI23_RS06280

9. Adenosyl cobinamide kinase, EC 2.7.1.156
   ATP + Adenosyl cobinamide <-> ADP + H+ + Adenosyl cobinamide phosphate  (cytosol)
   Genes: SOLI23_RS04460

10. adenosylcobyric acid:(R)-1-aminopropan-2-yl phosphate ligase, EC 6.3.1.10
   ATP + (R)-1-Aminopropan-2-yl phosphate + Adenosylcobyric acid <-> ADP + Phosphate + H+ + Adenosyl cobinamide phosphate  (cytosol)
   Genes: SOLI23_RS06320

11. Adenosyl cobinamide phosphate guanyltransferase, EC 2.7.7.62
   GTP + Adenosyl cobinamide phosphate <-> PPi + H+ + Adenosylcobinamide-GDP  (cytosol)
   Genes: SOLI23_RS04460

12. Adenosylcobalamin 5'-phosphate synthase, EC 2.7.8.26
   alpha-Ribazole + Adenosylcobinamide-GDP <-> H+ + GMP + Calomide  (cytosol)
   Genes: SOLI23_RS04465

13. rxn04413, EC 2.7.1.156
   GTP + Adenosyl cobinamide <-> GDP + H+ + Adenosyl cobinamide phosphate  (cytosol)
   Genes: SOLI23_RS04460

14. adenosylcobinamide amidohydrolase, EC 3.5.1.90
   1-Aminopropan-2-ol + Adenosylcobyric acid <-> H2O + Adenosyl cobinamide  (cytosol)
   Genes: SOLI23_RS01380

15. adenosylcobyric acid:(R)-1-aminopropan-2-ol ligase (ADP-forming), EC 6.3.1.10
   ATP + 1-Aminopropan-2-ol + Adenosylcobyric acid <-> ADP + Phosphate + H+ + Adenosyl cobinamide  (cytosol)
   Genes: SOLI23_RS06320

16. adenosylcobyric acid synthase (glutamine-hydrolysing), EC 6.3.5.10
   4 H2O + 4 ATP + 4 L-Glutamine + Adenosyl cobyrinate diamide <-> 4 ADP + 4 Phosphate + 4 L-Glutamate + 4 H+ + Adenosylcobyric acid  (cytosol)
   Genes: SOLI23_RS06285

17. L-Glutamate:tRNA(Glu) ligase (AMP-forming), EC 6.1.1.17, 6.1.1.24
   ATP + L-Glutamate + tRNA-Glu -> PPi + AMP + H+ + L-Glutamyl-tRNA-Glu  (cytosol)
   Genes: SOLI23_RS17850

18. L-glutamate-semialdehyde: NADP+ oxidoreductase(L-glutamyl-tRNA(Glu)-forming), EC 1.2.1.70
   NADPH + H+ + L-Glutamyl-tRNA-Glu <-> NADP + L-Glutamate1-semialdehyde + tRNA-Glu  (cytosol)
   Genes: SOLI23_RS11520

19. (S)-4-Amino-5-oxopentanoate 4,5-aminomutase, EC 5.4.3.8
   5-Aminolevulinate <-> L-Glutamate1-semialdehyde  (cytosol)
   Genes: SOLI23_RS15500 and SOLI23_RS11495

20. 5-aminolevulinate hydro-lyase (adding 5-aminolevulinate and cyclizing; porphobilinogen-forming), EC 4.2.1.24
   2 5-Aminolevulinate -> 2 H2O + H+ + Porphobilinogen  (cytosol)
   Genes: SOLI23_RS11500

21. porphobilinogen:(4-[2-carboxyethyl]-3-[carboxymethyl]pyrrol-2-yl)methyltransferase (hydrolysing), EC 2.5.1.61, 4.3.1.8
   H2O + 4 Porphobilinogen -> 4 NH3 + Hydroxymethylbilane  (cytosol)
   Genes: SOLI23_RS11510

22. Hydroxymethylbilane hydro-lyase(cyclizing), EC 4.2.1.75
   Hydroxymethylbilane <-> H2O + UroporphyrinogenIII  (cytosol)
   Genes: SOLI23_RS11505

23. Uroporphyrinogen-III carboxy-lyase, EC 4.1.1.37
   4 H+ + UroporphyrinogenIII <-> 4 CO2 + CoproporphyrinogenIII  (cytosol)
   Genes: SOLI23_RS15140

24. coproporphyrinogen-III:S-adenosyl-L-methionine oxidoreductase(decarboxylating), EC 1.3.98.3, 1.3.99.22
   2 S-Adenosyl-L-methionine + CoproporphyrinogenIII <-> 2 CO2 + 2 L-Methionine + ProtoporphyrinogenIX + 2 5'-Deoxyadenosine  (cytosol)
   Genes: SOLI23_RS15260

25. Coproporphyrinogen:oxygen oxidoreductase(decarboxylating), EC 1.3.3.3
   O2 + 2 H+ + CoproporphyrinogenIII <-> 2 H2O + 2 CO2 + ProtoporphyrinogenIX  (cytosol)
   Genes: SOLI23_RS04125

26. Protoporphyrinogen-IX:oxygen oxidoreductase, EC 1.3.3.4
   3 O2 + 2 ProtoporphyrinogenIX <-> 6 H2O + 2 Protoporphyrin  (cytosol)
   Genes: SOLI23_RS15130 and SOLI23_RS16535

27. protoheme ferro-lyase (protoporphyrin-forming), EC 4.99.1.1
   Protoporphyrin + Fe2+ <-> Heme + 2 H+  (cytosol)
   Genes: SOLI23_RS15135

28. protoheme IX farnesyltransferase, EC 2.5.1.-
   H2O + Heme + Farnesyldiphosphate <-> PPi + H+ + hemeO  (cytosol)
   Genes: SOLI23_RS00860

29. L-threonine-O-3-phosphate carboxy-lyase, EC 4.1.1.81
   H+ + L-Threonine phosphate -> CO2 + (R)-1-Aminopropan-2-yl phosphate  (cytosol)
   Genes: SOLI23_RS06325

30. precorrin-8X methylmutase, EC 5.4.1.2, 5.4.99.60
   2 H+ + Cobalt-precorrin 8 <-> Cobyrinate  (cytosol)
   Genes: SOLI23_RS06230

31. Fe(II):oxygen oxidoreductase, EC 1.16.3.1
   O2 + 4 H+ + 4 Fe2+ <-> 2 H2O + 4 fe3  (cytosol)
   Genes: SOLI23_RS12765

32. Nicotinate-nucleotide:dimethylbenzimidazole phospho-D-ribosyltransferase, EC 2.4.2.21
   Nicotinate ribonucleotide + Dimethylbenzimidazole <-> H+ + Niacin + alpha-Ribazole 5'-phosphate  (cytosol)
   Genes: SOLI23_RS14120

33. alpha-ribazole 5-phosphate phosphatase, EC 3.1.3.73
   H2O + alpha-Ribazole 5'-phosphate -> Phosphate + alpha-Ribazole  (cytosol)
   Genes: SOLI23_RS04470

34. Precorrin 8X 11,12-methylmutase, EC 5.4.1.2, 5.4.99.61
   3 H+ + Precorrin 8 <-> Hydrogenobyrinate  (cytosol)
   Genes: SOLI23_RS06230

35. S-Adenosyl-L-methionine:uroporphyrin-III C-methyltransferase, EC 1.3.1.76
   NAD + Precorrin 2 -> NADH + 2 H+ + Sirohydrochlorin  (cytosol)

36. sirohydrochlorin cobalt-lyase, EC 4.99.1.3
   Co2+ + Sirohydrochlorin <-> 2 H+ + Cobalt-precorrin 2  (cytosol)
   Genes: SOLI23_RS06315

37. S-Adenosyl-L-methionine:uroporphyrin-III C-methyltransferase, EC 4.99.1.4
   Sirohydrochlorin + Fe2+ -> 2 H+ + Siroheme  (cytosol)

Genes: SOLI23_RS15140, SOLI23_RS06250, SOLI23_RS06320, SOLI23_RS06245, SOLI23_RS11510, SOLI23_RS11505, SOLI23_RS06280, SOLI23_RS17850, SOLI23_RS11500, SOLI23_RS06325, SOLI23_RS04460, SOLI23_RS15500, SOLI23_RS11495, SOLI23_RS06285, SOLI23_RS06230, SOLI23_RS15260, SOLI23_RS00860, SOLI23_RS06315, SOLI23_RS04470, SOLI23_RS04125, SOLI23_RS04465, SOLI23_RS15130, SOLI23_RS16535, SOLI23_RS06220, SOLI23_RS01380, SOLI23_RS12765, SOLI23_RS14120, SOLI23_RS11520, SOLI23_RS15135

Subsystem: Porphyrin and chlorophyll metabolism